SRR9220655.asm1 (Gibbons-Lab/2021_microbiome_course_data): Pyrimidine catabolism
Organism: an organism or community that the file does not name
3 reactions and 2 genes.
The model file names no subsystems; reactions are grouped by the subsystem or pathway that their identifiers have in BiGG, VMH, KEGG or MetaCyc, so a group may be only a fragment of its pathway.

1. Dihydropyrimidinase (5,6-dihydrouracil) (DHPM1), EC 3.5.2.2
   5,6-dihydrouracil + H2O -> N-Carbamoyl-beta-alanine + H+  (cytosol)
   Genes: k141_26_86
   Rhea 16121, 16122; KEGG R02269; MetaNetX MNXR97432

2. B-ureidopropionase (UPPN), EC 3.5.1.6
   N-Carbamoyl-beta-alanine + H2O + 2 H+ -> Beta-Alanine + CO2 + Ammonium  (cytosol)
   Rhea 11184, 11185; KEGG R00905; MetaNetX MNXR96347

3. Dihydrouracil dehydrogenase (NADP) (DURAD), EC 1.3.1.2
   5,6-dihydrouracil + Nicotinamide adenine dinucleotide phosphate <-> H+ + Nicotinamide adenine dinucleotide phosphate - reduced + Uracil  (cytosol)
   Genes: k141_26_90
   Rhea 18093, 18094; KEGG R00978; MetaNetX MNXR97814

Genes: k141_26_86, k141_26_90